# Mycolic acid biosynthesis - Streptomyces sp. ID38640
KEGG pathway stid00074
Organism: Streptomyces sp. ID38640 (Prokaryotes > Bacteria > Actinomycetota > Streptomyces)
Projected from a reference pathway through KEGG orthologs, so not all of it need apply to this organism.
Only part of this genome's gene assignments is listed here.
Class: Metabolism > Lipid metabolism

[Reactions]
  Long-chain trans-2-enoyl-[acyl-carrier protein] => Long-chain acyl-[acyl-carrier protein]. Long-chain acyl-[acyl-carrier protein] + NAD+ <=> Long-chain trans-2-enoyl-[acyl-carrier protein] + NADH + H+ (R13261, EC 1.3.1.118). Catalysed by meromycolic acid enoyl-[acyl-carrier protein] reductase: fabI (G7Z12_28800).
  Very-long-chain trans-2-enoyl-[acyl-carrier protein] => Very-long-chain acyl-[acyl-carrier protein]. Very-long-chain acyl-[acyl-carrier protein] + NAD+ <=> Very-long-chain trans-2-enoyl-[acyl-carrier protein] + NADH + H+ (R13265, EC 1.3.1.118). Catalysed by meromycolic acid enoyl-[acyl-carrier protein] reductase: fabI.
  Ultra-long-chain mono-unsaturated trans-2-enoyl-[acyl-carrier protein] => Ultra-long-chain mono-unsaturated acyl-[acyl-carrier protein]. Ultra-long-chain mono-unsaturated acyl-[acyl-carrier protein] + NAD+ <=> Ultra-long-chain mono-unsaturated trans-2-enoyl-[acyl-carrier protein] + NADH + H+ (R13269, EC 1.3.1.118). Catalysed by meromycolic acid enoyl-[acyl-carrier protein] reductase: fabI.
  Ultra-long-chain di-unsaturated trans-2-enoyl-[acyl-carrier protein] => Ultra-long-chain di-unsaturated acyl-[acyl-carrier protein]. Ultra-long-chain di-unsaturated acyl-[acyl-carrier protein] + NAD+ <=> Ultra-long-chain di-unsaturated trans-2-enoyl-[acyl-carrier protein] + NADH + H+ (R13273, EC 1.3.1.118). Catalysed by meromycolic acid enoyl-[acyl-carrier protein] reductase: fabI.
  Apo-[acyl-carrier protein] => Acyl-carrier protein. CoA + Apo-[acyl-carrier protein] <=> Adenosine 3',5'-bisphosphate + Acyl-carrier protein (R01625, EC 2.7.8.7). Catalysed by enterobactin synthetase component D / holo-[acyl-carrier protein] synthase: G7Z12_08255.
